Glycine, serine, alanine, and threonine metabolism in Campylobacter jejuni subsp jejuni 55037
Subsystem of AGORA2 Campylobacter jejuni subsp jejuni 55037, a genome-scale metabolic model of Campylobacter jejuni subsp jejuni 55037, version 2.01. It holds 15 reactions and 18 genes.

reaction | equation | compartment | EC | gene rule | PMID
ALSAR: O3-Acetyl-L-serine acetate-lyase (adding 3,4-dihydroxypyridin-1-yl) | 3,4-Dihydroxypyridine + O-Acetyl-L-serine <-> 3-(3,4-Dihydroxypyridin-1-yl)-L-alanine + Acetate + 2 H+ | cytosol | - | WP_002878267.1 | -
ASPKi: aspartate kinase, irreversible | L-aspartate + ATP -> 4-Phospho-L-aspartate + ADP | cytosol | - | 889218.3.1.peg | -
ASAD: aspartate-semialdehyde dehydrogenase | L-Aspartate 4-semialdehyde + NADP+ + phosphate <-> 4-Phospho-L-aspartate + H+ + NADPH | cytosol | 1.2.1.11 | 889218.3.1187_2.peg | -
CHOLD: choline dehydrogenase | Choline + NAD+ -> betaine aldehyde + H+ + NADH | cytosol | 1.1.1.-, 1.1.1.1 | WP_002878272.1 or CJE12_RS04130 | -
GCCb: glycine cleavage complex | S-Aminomethyldihydrolipoylprotein + 5,6,7,8-Tetrahydrofolate -> Dihydrolipolprotein + 5,10-Methylenetetrahydrofolate + Ammonium | cytosol | 2.1.2.10 | WP_002866343.1 or CJE12_RS04830 | -
GHMT2r: Glycine Hydroxymethyltransferase, Reversible | L-serine + 5,6,7,8-Tetrahydrofolate <-> Glycine + H2O + 5,10-Methylenetetrahydrofolate | cytosol | 2.1.2.1 | 889218.3.558.peg | -
HSDx: homoserine dehydrogenase (NADH) | L-homoserine + NAD+ <-> L-Aspartate 4-semialdehyde + H+ + NADH | cytosol | 1.1.1.3 | 889218.3.1482.peg | -
HSDy: homoserine dehydrogenase (NADPH) | L-homoserine + NADP+ <-> L-Aspartate 4-semialdehyde + H+ + NADPH | cytosol | 1.1.1.3 | 889218.3.1482.peg | -
HSK: homoserine kinase | ATP + L-homoserine -> ADP + H+ + O-phosphonato-L-homoserine(2-) | cytosol | 2.7.1.39 | 889218.3.749_6.peg | -
THRS: Threonine Synthase | H2O + O-phosphonato-L-homoserine(2-) -> phosphate + L-threonine | cytosol | 4.2.3.1 | 889218.3.1461.peg | -
THRD_L: L-Threonine Deaminase | L-threonine -> 2-Oxobutanoate + Ammonium | cytosol | 4.3.1.19 | 889218.3.703_1.peg | -
OCSERAL: O-carbamoyl-L-serine ammonia-lyase (decarboxylating; pyruvate-forming) | H2O + H+ + O-Carbamoyl-L-serine <-> CO2 + 2 Ammonium + Pyruvate | cytosol | - | WP_002855898.1 | -
PGCDr: 3-Phospho-D-glycerateNAD+ 2-oxidoreductase | 3-Phospho-D-glycerate + NAD+ <-> 3-phosphonatooxypyruvate(3-) + H+ + NADH | cytosol | 1.1.1.95 | 889218.3.869.peg | -
PSERT: Phosphoserine Transaminase | 3-phosphonatooxypyruvate(3-) + L-glutamate -> 2-Oxoglutarate + O-Phospho-L-serine | cytosol | 2.6.1.52 | 889218.3.236_2.peg | -
PSP_L: Phosphoserine Phosphatase (L-Serine) | H2O + O-Phospho-L-serine -> phosphate + L-serine | cytosol | 3.1.3.3 | 889218.3.1309_4.peg or 889218.3.1442_4.peg or 889218.3.936_4.peg | -